L_lactis_310 (DriesClose/Validation-PaRMMoSaHN): tetrahydromethanopterin biosynthesis
Organism: an organism or community that the file does not name
3 reactions and 2 genes.

1. ATP:2-amino-4-hydroxy-6-hydroxymethyl-7,8-dihydropteridine 6'-pyrophosphotransferase (rxn02503_c0), EC 2.7.6.3
   ATP + 6-hydroxymethyl dihydropterin → H+ + AMP + 2-Amino-4-hydroxy-6-hydroxymethyl-7-8-dihydropteridinediphosphate  (cytosol)
   Genes: MAHDIM_06575
   KEGG R03503; MetaNetX MNXR100694

2. 2-amino-4-hydroxy-6-hydroxymethyldihydropteridine diphosphokinase (rxn45543_c0), EC 2.7.6.3
   ATP + 2-amino-6-[1-hydroxyethyl]-7-methyl-7,8-dihydropterin → 2 H+ + AMP + [1-(2-amino-7-methyl-4-oxo-7,8-dihydro-3H-pteridin-6-yl)]ethyl diphosphate  (cytosol)
   Genes: MAHDIM_06575

3. 7,8-dihydropterin-6-yl-methyl-4-(?-D-ribofuranosyl)aminobenzene 5'-phosphate synthase (rxn46822_c0), EC 2.5.1.105
   [1-(2-amino-7-methyl-4-oxo-7,8-dihydro-3H-pteridin-6-yl)]ethyl diphosphate + (1S)-1-(4-aminophenyl)-1,4-anhydro-5-O-phosphonato-D-ribitol → PPi + [1-(2-amino-7-methyl-4-oxo-7,8-dihydro-3H-pteridin-6-yl)]ethyl-4-(beta-D-ribofuranosyl)aminobenzene 5'-phosphate  (cytosol)
   Genes: MAHDIM_02605